# Cardiolipin Biosynthesis CL(15:0/18:2(9Z,11Z)/21:0/22:0) (PW305617)

Organism: Mus musculus
Category: Metabolic
Propagated by homology from PW223642

## Description
Cardiolipin (CL) is an important component of the inner mitochondrial membrane where it constitutes about 20% of the total lipid composition. It is essential for the optimal function of numerous enzymes that are involved in mitochondrial energy metabolism (Wikipedia). Cardiolipin biosynthesis occurs mainly in the mitochondria, but there also exists an alternative synthesis route for CDP-diacylglycerol that takes place in the endoplasmic reticulum. This second route may supplement this pathway. All membrane-localized enzymes are coloured dark green in the image. First, dihydroxyacetone phosphate (or glycerone phosphate) from glycolysis is used by the cytosolic enzyme glycerol-3-phosphate dehydrogenase [NAD(+)] to synthesize sn-glycerol 3-phosphate. Second, the mitochondrial outer membrane enzyme glycerol-3-phosphate acyltransferase esterifies an acyl-group to the sn-1 position of sn-glycerol 3-phosphate to form 1-acyl-sn-glycerol 3-phosphate (lysophosphatidic acid or LPA). Third, the enzyme 1-acyl-sn-glycerol-3-phosphate acyltransferase converts LPA into phosphatidic acid (PA or 1,2-diacyl-sn-glycerol 3-phosphate) by esterifying an acyl-group to the sn-2 position of the glycerol backbone. PA is then transferred to the inner mitochondrial membrane to continue cardiolipin synthesis. Fourth, magnesium-dependent phosphatidate cytidylyltransferase catalyzes the conversion of PA into CDP-diacylglycerol. Fifth, CDP-diacylglycerol--glycerol-3-phosphate 3-phosphatidyltransferase synthesizes phosphatidylglycerophosphate (PGP). Sixth, phosphatidylglycerophosphatase and protein-tyrosine phosphatase dephosphorylates PGP to form phosphatidylglycerol (PG). Last, cardiolipin synthase catalyzes the synthesis of cardiolipin by transferring a phosphatidyl group from a second CDP-diacylglycerol to PG. It requires a divalent metal cation cofactor.

## Reactions among these elements
1. Dihydroxyacetone phosphate + NADH => Glycerol 3-phosphate + NAD; enzyme: Glycerol-3-phosphate dehydrogenase [NAD(+)], cytoplasmic (Gpd1)
2. CDP-DG(15:0/15:0) + Glycerol 3-phosphate => PGP(15:0/15:0) + Cytidine monophosphate; enzyme: CDP-diacylglycerol--glycerol-3-phosphate 3-phosphatidyltransferase, mitochondrial

## Proteins
Glycerol-3-phosphate dehydrogenase [NAD(+)], cytoplasmic (Gpd1, P13707); Glycerol-3-phosphate dehydrogenase [NAD(+)], cytoplasmic (Gpd1, Q5DTS5); 1-Acyl-sn-glycerol-3-phosphate acyltransferase epsilon (Agpat5, Q9D1E8); 1-acyl-sn-glycerol-3-phosphate acyltransferase epsilon (Agpat5, Q8CGN6); Phosphatidate cytidylyltransferase 2 (Cds2, Q99L43); Phosphatidate cytidylyltransferase 2 (Cds2, Q6NSU1); CDP-diacylglycerol--glycerol-3-phosphate 3-phosphatidyltransferase, mitochondrial (Pgs1, Q8BHF7); CDP-diacylglycerol--glycerol-3-phosphate 3-phosphatidyltransferase, mitochondrial (Pgs1, Q8R4R7); Phosphatidylglycerophosphatase and protein-tyrosine phosphatase 1 (Ptpmt1, Q66GT5); Phosphatidylglycerophosphatase and protein-tyrosine phosphatase 1 (Ptpmt1, Q9D622); Glycerol-3-phosphate acyltransferase; Cardiolipin synthase

## Genes in the diagram
Gpam, Crls1

## Metabolites
CDP-DG(15:0/15:0); Coenzyme A; Cytidine monophosphate; Cytidine triphosphate; Dihydroxyacetone phosphate; Glycerol 3-phosphate; Hydrogen Ion; LysoPA(15:0/0:0); NAD; NADH; Oleoyl-CoA; PA(15:0/15:0); PG(16:0/16:0); PGP(15:0/15:0); Phosphate; Pyrophosphate; Tetradecanoyl-CoA ; Water